A KEGG organism pathway
Organism: Campylobacter lari subsp. concheus LMG 11760 (Prokaryotes > Bacteria > Campylobacterota > Campylobacter)
Projected from a reference pathway through KEGG orthologs, so not all of it need apply to this organism.
Only part of this genome's gene assignments is listed here.

Reactions
- UDP-N-acetyl-alpha-D-glucosamine => UDP-N-acetyl-3-(1-carboxyvinyl)-D-glucosamine. Phosphoenolpyruvate + UDP-N-acetyl-alpha-D-glucosamine <=> UDP-N-acetyl-3-(1-carboxyvinyl)-D-glucosamine + Orthophosphate (R00660, EC 2.5.1.7). Catalysed by UDP-N-acetylglucosamine 1-carboxyvinyltransferase: murA (CONCH_0751).
- UDP-N-acetyl-3-(1-carboxyvinyl)-D-glucosamine => UDP-N-acetylmuramate. UDP-N-acetylmuramate + NAD+ <=> UDP-N-acetyl-3-(1-carboxyvinyl)-D-glucosamine + NADH + H+ (R03191, EC 1.3.1.98). Catalysed by UDP-N-acetylmuramate dehydrogenase: murB (CONCH_0152).
- UDP-N-acetylmuramate => UDP-N-acetylmuramoyl-L-alanine. ATP + UDP-N-acetylmuramate + L-Alanine <=> ADP + Orthophosphate + UDP-N-acetylmuramoyl-L-alanine (R03193, EC 6.3.2.8). Catalysed by UDP-N-acetylmuramate--alanine ligase: murC (CONCH_1110).
- UDP-N-acetylmuramoyl-L-alanine => UDP-N-acetylmuramoyl-L-alanyl-D-glutamate. ATP + UDP-N-acetylmuramoyl-L-alanine + D-Glutamate <=> ADP + Orthophosphate + UDP-N-acetylmuramoyl-L-alanyl-D-glutamate (R02783, EC 6.3.2.9). Catalysed by UDP-N-acetylmuramoylalanine--D-glutamate ligase: murD (CONCH_0268).
- UDP-N-acetylmuramoyl-L-alanyl-gamma-D-glutamyl-L-lysine + D-Alanyl-D-alanine => UDPMurNAc(oyl-L-Ala-D-gamma-Glu-L-Lys-D-Ala-D-Ala). ATP + UDP-N-acetylmuramoyl-L-alanyl-gamma-D-glutamyl-L-lysine + D-Alanyl-D-alanine <=> ADP + Orthophosphate + UDPMurNAc(oyl-L-Ala-D-gamma-Glu-L-Lys-D-Ala-D-Ala) (R04573, EC 6.3.2.10). Catalysed by UDP-N-acetylmuramoyl-tripeptide--D-alanyl-D-alanine ligase: murF (CONCH_0646).
- UDPMurNAc(oyl-L-Ala-D-gamma-Glu-L-Lys-D-Ala-D-Ala) + di-trans,poly-cis-Undecaprenyl phosphate => MurAc(oyl-L-Ala-D-gamma-Glu-L-Lys-D-Ala-D-Ala)-diphospho-undecaprenol. UDPMurNAc(oyl-L-Ala-D-gamma-Glu-L-Lys-D-Ala-D-Ala) + di-trans,poly-cis-Undecaprenyl phosphate <=> UMP + MurAc(oyl-L-Ala-D-gamma-Glu-L-Lys-D-Ala-D-Ala)-diphospho-undecaprenol (R05629, EC 2.7.8.13). Catalysed by phospho-N-acetylmuramoyl-pentapeptide-transferase: mraY (CONCH_0269).
- MurAc(oyl-L-Ala-D-gamma-Glu-L-Lys-D-Ala-D-Ala)-diphospho-undecaprenol => Undecaprenyl-diphospho-N-acetylmuramoyl-(N-acetylglucosamine)-L-alanyl-gamma-D-glutamyl-L-lysyl-D-alanyl-D-alanine. MurAc(oyl-L-Ala-D-gamma-Glu-L-Lys-D-Ala-D-Ala)-diphospho-undecaprenol + UDP-N-acetyl-alpha-D-glucosamine <=> Undecaprenyl-diphospho-N-acetylmuramoyl-(N-acetylglucosamine)-L-alanyl-gamma-D-glutamyl-L-lysyl-D-alanyl-D-alanine + UDP (R05662, EC 2.4.1.227). Catalysed by UDP-N-acetylglucosamine--N-acetylmuramyl-(pentapeptide) pyrophosphoryl-undecaprenol N-acetylglucosamine transferase: murG (CONCH_0762).
- UDP-N-acetylmuramoyl-L-alanyl-D-glutamate => UDP-N-acetylmuramoyl-L-alanyl-gamma-D-glutamyl-meso-2,6-diaminopimelate. ATP + UDP-N-acetylmuramoyl-L-alanyl-D-glutamate + meso-2,6-Diaminoheptanedioate <=> ADP + Orthophosphate + UDP-N-acetylmuramoyl-L-alanyl-gamma-D-glutamyl-meso-2,6-diaminopimelate (R02788, EC 6.3.2.13). Catalysed by UDP-N-acetylmuramoyl-L-alanyl-D-glutamate--2,6-diaminopimelate ligase: murE (CONCH_0108).
- UDP-N-acetylmuramoyl-L-alanyl-gamma-D-glutamyl-meso-2,6-diaminopimelate + D-Alanyl-D-alanine => UDP-N-acetylmuramoyl-L-alanyl-D-glutamyl-6-carboxy-L-lysyl-D-alanyl-D-alanine. ATP + UDP-N-acetylmuramoyl-L-alanyl-gamma-D-glutamyl-meso-2,6-diaminopimelate + D-Alanyl-D-alanine <=> ADP + Orthophosphate + UDP-N-acetylmuramoyl-L-alanyl-D-glutamyl-6-carboxy-L-lysyl-D-alanyl-D-alanine (R04617, EC 6.3.2.10). Catalysed by UDP-N-acetylmuramoyl-tripeptide--D-alanyl-D-alanine ligase: murF.
- UDP-N-acetylmuramoyl-L-alanyl-D-glutamyl-6-carboxy-L-lysyl-D-alanyl-D-alanine + di-trans,poly-cis-Undecaprenyl phosphate => Undecaprenyl-diphospho-N-acetylmuramoyl-L-alanyl-D-glutamyl-meso-2,6-diaminopimeloyl-D-alanyl-D-alanine. UDP-N-acetylmuramoyl-L-alanyl-D-glutamyl-6-carboxy-L-lysyl-D-alanyl-D-alanine + di-trans,poly-cis-Undecaprenyl phosphate <=> UMP + Undecaprenyl-diphospho-N-acetylmuramoyl-L-alanyl-D-glutamyl-meso-2,6-diaminopimeloyl-D-alanyl-D-alanine (R05630, EC 2.7.8.13). Catalysed by phospho-N-acetylmuramoyl-pentapeptide-transferase: mraY.
- Undecaprenyl-diphospho-N-acetylmuramoyl-L-alanyl-D-glutamyl-meso-2,6-diaminopimeloyl-D-alanyl-D-alanine => Undecaprenyl-diphospho-N-acetylmuramoyl-(N-acetylglucosamine)-L-alanyl-D-glutamyl-meso-2,6-diaminopimeloyl-D-alanyl-D-alanine. Undecaprenyl-diphospho-N-acetylmuramoyl-L-alanyl-D-glutamyl-meso-2,6-diaminopimeloyl-D-alanyl-D-alanine + UDP-N-acetyl-alpha-D-glucosamine <=> Undecaprenyl-diphospho-N-acetylmuramoyl-(N-acetylglucosamine)-L-alanyl-D-glutamyl-meso-2,6-diaminopimeloyl-D-alanyl-D-alanine + UDP (R05032, EC 2.4.1.227). Catalysed by UDP-N-acetylglucosamine--N-acetylmuramyl-(pentapeptide) pyrophosphoryl-undecaprenol N-acetylglucosamine transferase: murG.
- UDP-N-acetyl-3-(1-carboxyvinyl)-D-glucosamine => UDP-N-acetylmuramate. UDP-N-acetylmuramate + NADP+ <=> UDP-N-acetyl-3-(1-carboxyvinyl)-D-glucosamine + NADPH + H+ (R03192, EC 1.3.1.98). Catalysed by UDP-N-acetylmuramate dehydrogenase: murB.
- D-Alanine <=> D-Alanyl-D-alanine. ATP + 2 D-Alanine <=> ADP + Orthophosphate + D-Alanyl-D-alanine (R01150, EC 6.3.2.4). Catalysed by D-alanine-D-alanine ligase: ddlA (CONCH_0643).
- trans,trans-Farnesyl diphosphate => di-trans,poly-cis-Undecaprenyl diphosphate. trans,trans-Farnesyl diphosphate + 8 Isopentenyl diphosphate <=> di-trans,poly-cis-Undecaprenyl diphosphate + 8 Diphosphate (R06447, EC 2.5.1.31). Catalysed by undecaprenyl diphosphate synthase: ispU (CONCH_0930).
- di-trans,poly-cis-Undecaprenyl diphosphate => di-trans,poly-cis-Undecaprenyl phosphate. di-trans,poly-cis-Undecaprenyl diphosphate + H2O <=> di-trans,poly-cis-Undecaprenyl phosphate + Orthophosphate (R05627, EC 3.6.1.27). Catalysed by undecaprenyl-diphosphatase: bacA (CONCH_0025).

Other genes on the map
- ftsI (CONCH_1022): cell division protein FtsI / penicillin-binding protein [K03587; EC 3.4.16.4]
- ftsW (CONCH_0598): peptidoglycan glycosyltransferase [K03588; EC 2.4.99.28]
- pbpA (CONCH_1028): penicillin-binding protein 1A [K05366; EC 2.4.99.28, 3.4.16.4]
- pbpB (CONCH_1443): penicillin-binding protein 1C [K05367; EC 2.4.99.28]
- mrdA (CONCH_0670): penicillin-binding protein 2 [K05515; EC 3.4.16.4]
- rodA (CONCH_0617): peptidoglycan glycosyltransferase [K05837; EC 2.4.99.28]

This pathway is Peptidoglycan biosynthesis - Campylobacter lari subsp. concheus LMG 11760.
KEGG pathway cll00550
Class: Metabolism > Glycan biosynthesis and metabolism
